Benzoate degradation in Enterococcus faecalis TX0012
Subsystem of AGORA2 Enterococcus faecalis TX0012, a genome-scale metabolic model of Enterococcus faecalis TX0012, version 2.01. It holds 4 reactions and 4 genes.

reaction | equation | compartment | EC | gene rule | PMID
4-oxalocrotonate tautomerase | 2-Hydroxymuconate ⇌ 4-Oxalocrotonate | cytosol | 5.3.2.6 | HMPREF9499_RS03585 | -
4-Oxalocrotonate decarboxylase | Water + proton + 4-Oxalocrotonate ⇌ 4-Hydroxy-2-oxopentanoate + Carbon dioxide | cytosol | - | WP_002355939.1 | -
4-carboxymuconolactone decarboxylase | 2-Carboxy-2,5-dihydro-5-oxofuran-2-acetate + proton → 5-Oxo-4,5-dihydrofuran-2-acetate + Carbon dioxide | cytosol | 4.1.1.44 | HMPREF9499_RS06280 or WP_002408227.1 | -
4-hydroxy-3-polyprenylbenzoate carboxy-lyase | 2-Polyprenylphenol + Carbon dioxide ⇌ 4-Hydroxy-3-polyprenylbenzoate + proton | cytosol | - | WP_002355939.1 | -

Genes: HMPREF9499_RS03585, HMPREF9499_RS06280, WP_002408227.1, WP_002355939.1